# Monobactam biosynthesis - Xanthomonas sp. SI
KEGG pathway xai00261
Organism: Xanthomonas sp. SI (Prokaryotes > Bacteria > other Gammaproteobacteria > Xanthomonas)
Derived from the reference map by orthology, which does not show that the pathway is active here.
Only part of this genome's gene assignments is listed here.
Class: Metabolism > Biosynthesis of other secondary metabolites

Monobactams are beta-lactam antibiotics containing a monocyclic beta-lactam nucleus, which is structurally different from penicillin and cephalosporin core structures with another fused ring. This diagram shows biosynthesis of nocardicin A, a naturally occurring monobactam, via the pentapeptide formed by condensation of L-4-hydroxyphenylglycine (L-pHPG), L-arginine and L-serine. Other naturally occurring monobactams are also shown but the biosynthetic pathway is not yet fully characterized. Sulfazecin and other 3-aminomonobactamic acid derivatives are derived from serine or threonine, and tabtoxinine-beta-lactam is a phytotoxin. Aztreonam, a synthetic monobactam originally isolated as SQ 26,180 from Chromobacterium violaceum, is the first clinically used monobactam.

Reactions
* L-Aspartate => 4-Phospho-L-aspartate. ATP + L-Aspartate <=> ADP + 4-Phospho-L-aspartate (R00480, EC 2.7.2.4). Catalysed by bifunctional aspartokinase / homoserine dehydrogenase 1: HEP75_02194; bifunctional diaminopimelate decarboxylase / aspartate kinase: HEP75_01385.
* Sulfate => Adenylyl sulfate. ATP + Sulfate <=> Diphosphate + Adenylyl sulfate (R00529, EC 2.7.7.4). Catalysed by bifunctional enzyme CysN/CysC: HEP75_01025; sulfate adenylyltransferase subunit 2: HEP75_01024.
* Pyruvate + L-Aspartate 4-semialdehyde => (2S,4S)-4-Hydroxy-2,3,4,5-tetrahydrodipicolinate. L-Aspartate 4-semialdehyde + Pyruvate <=> (2S,4S)-4-Hydroxy-2,3,4,5-tetrahydrodipicolinate + H2O (R10147, EC 4.3.3.7). Catalysed by 4-hydroxy-tetrahydrodipicolinate synthase: dapA (HEP75_00657), HEP75_02151.
* (2S,4S)-4-Hydroxy-2,3,4,5-tetrahydrodipicolinate => 2,3,4,5-Tetrahydrodipicolinate. 2,3,4,5-Tetrahydrodipicolinate + NAD+ + H2O <=> (2S,4S)-4-Hydroxy-2,3,4,5-tetrahydrodipicolinate + NADH + H+ (R04198, EC 1.17.1.8). Catalysed by 4-hydroxy-tetrahydrodipicolinate reductase: HEP75_02236.
* (2S,4S)-4-Hydroxy-2,3,4,5-tetrahydrodipicolinate => 2,3,4,5-Tetrahydrodipicolinate. 2,3,4,5-Tetrahydrodipicolinate + NADP+ + H2O <=> (2S,4S)-4-Hydroxy-2,3,4,5-tetrahydrodipicolinate + NADPH + H+ (R04199, EC 1.17.1.8). Catalysed by 4-hydroxy-tetrahydrodipicolinate reductase: HEP75_02236.

Other genes on the map
* HEP75_02718: aspartate-semialdehyde dehydrogenase [K00133; EC 1.2.1.11]
